Alternate Carbon Metabolism in an organism or community that the file does not name
Subsystem of iECSE_1348 (pascalaldo/bigg_models_data), a genome-scale metabolic model of an organism or community that the file does not name. It holds 199 reactions and 178 genes.

1. 3-hydroxycinnamate hydroxylase (3HCINNMH), EC 1.14.13.127
   NADH + O2 + H+ + 3-hydroxycinnamic acid => NAD+ + H2O + 2,3-dihydroxicinnamic acid  (cytosol)
   Genes: ECSE_0372

2. 2,3-dihydroxycinnamate 1,2-dioxygenase (DHCINDO), EC 1.13.11.16
   O2 + 2,3-dihydroxicinnamic acid => 2-hydroxy-6-ketononatrienedioate + H+  (cytosol)
   Genes: ECSE_0373

3. 2-hydroxy-6-ketononotrienedioate hydrolase (HKNTDH), EC 3.7.1.14
   2-hydroxy-6-ketononatrienedioate + H2O => 2-Oxopent-4-enoate + H+ + Fumarate  (cytosol)
   Genes: ECSE_0374

4. 2-oxopent-4-enoate hydratase (OP4ENH), EC 4.2.1.80
   2-Oxopent-4-enoate + H2O => 4-Hydroxy-2-oxopentanoate  (cytosol)
   Genes: ECSE_0375

5. 4-hydroxy-2-oxopentanoate aldolase (HOPNTAL), EC 4.1.2, 4.1.2.n4, 4.1.3.39
   4-Hydroxy-2-oxopentanoate => Acetaldehyde + Pyruvate  (cytosol)
   Genes: ECSE_0377

6. aldehyde dehydrogenase (acetaldehyde, NAD) (ALDD2x), EC 1.2.1.3, 1.2.1.5
   NAD+ + H2O + Acetaldehyde => Acetate + NADH + 2 H+  (cytosol)
   Genes: ECSE_1352

7. aldehyde dehydrogenase (acetaldehyde, NADP) (ALDD2y), EC 1.2.1.-, 1.2.1.4, 1.2.1.5
   NADP+ + H2O + Acetaldehyde => 2 H+ + NADPH + Acetate  (cytosol)
   Genes: ECSE_3865

8. 2-dehydro-3-deoxy-6-phosphogalactonate aldolase (DDPGALA), EC 4.1.2.21, 4.1.2.55
   2-Dehydro-3-deoxy-D-galactonate 6-phosphate <=> Glyceraldehyde 3-phosphate + Pyruvate  (cytosol)
   Genes: ECSE_3979

9. Tagatose-bisphosphate aldolase (TGBPA), EC 4.1.2.40
   D-Tagatose 1,6-biphosphate <=> Glyceraldehyde 3-phosphate + Dihydroxyacetone phosphate  (cytosol)
   Genes: (ECSE_3416 and ECSE_3423) or (ECSE_2364 and ECSE_2365)

10. L-fuculose 1-phosphate aldolase (FCLPA), EC 4.1.2.17
   L-Fuculose 1-phosphate <=> Dihydroxyacetone phosphate + L-Lactaldehyde  (cytosol)
   Genes: ECSE_2986 or ECSE_3060

11. glycerol-3-phosphate dehydrogenase (NADP) (G3PD2), EC 1.1.1.94
   NADP+ + Glycerol 3-phosphate <=> Dihydroxyacetone phosphate + H+ + NADPH  (cytosol)
   Genes: ECSE_3890

12. Rhamnulose-1-phosphate aldolase (RMPA), EC 4.1.2.19
   L-Rhamnulose 1-phosphate <=> Dihydroxyacetone phosphate + L-Lactaldehyde  (cytosol)
   Genes: ECSE_4190

13. lactaldehyde dehydrogenase (LCADi), EC 1.2.1.22
   NAD+ + H2O + L-Lactaldehyde => L-Lactate + 2 H+ + NADH  (cytosol)
   Genes: ECSE_1498

14. lacaldehyde reductase (S-propane-1,2-diol forming) (LCARS), EC 1.1.1.77
   L-Lactaldehyde + H+ + NADH <=> NAD+ + (S)-Propane-1,2-diol  (cytosol)
   Genes: ECSE_3059

15. methylisocitrate lyase (MCITL2), EC 4.1.3.30
   methylisocitrate <=> Pyruvate + Succinate  (cytosol)
   Genes: ECSE_0356

16. Propanoyl-CoA: succinate CoA-transferase (PPCSCT), EC 2.8.3.1
   Propanoyl-CoA + Succinate => Propionate (n-C3:0) + Succinyl-CoA  (cytosol)
   Genes: ECSE_3182

17. acetate-CoA ligase (ADP-forming) (ACCOAL), EC 6.2.1.13
   Propionate (n-C3:0) + ATP + CoA => Phosphate + Propanoyl-CoA + ADP  (cytosol)
   Genes: ECSE_4364

18. 2-methylcitrate synthase (MCITS), EC 2.3.3.5
   H2O + Propanoyl-CoA + Oxaloacetate => 2-Methylcitrate + CoA + H+  (cytosol)
   Genes: ECSE_0357

19. 2-methylcitrate dehydratase (MCITD), EC 4.2.1.79
   2-Methylcitrate => cis-2-Methylaconitate + H2O  (cytosol)
   Genes: ECSE_0358

20. 2-methylisocitrate dehydratase (MICITDr), EC 4.2.1.99
   cis-2-Methylaconitate + H2O <=> methylisocitrate  (cytosol)
   Genes: ECSE_0118

21. Phosphate acetyltransferase (PTA2), EC 2.3.1.222, 2.3.1.8
   Propanoyl-CoA + Phosphate => Propanoyl phosphate + CoA  (cytosol)
   Genes: ECSE_2555

22. Propionate kinase (PPAKr), EC 2.7.2.15
   Propanoyl phosphate + ADP <=> Propionate (n-C3:0) + ATP  (cytosol)
   Genes: ECSE_3399

23. Methylmalonyl-CoA mutase (MMM)
   Succinyl-CoA => (S)-Methylmalonyl-CoA  (cytosol)
   Genes: ECSE_3179

24. Methylmalonyl-CoA decarboxylase (MMCD), EC 4.1.1.41, 4.1.1.9
   (S)-Methylmalonyl-CoA + H+ => Propanoyl-CoA + CO2  (cytosol)
   Genes: ECSE_3181

25. Methylmalonyl CoA mutase (MMM2), EC 5.4.99.2
   Succinyl-CoA => R Methylmalonyl CoA  (cytosol)
   Genes: ECSE_3179

26. 3-(3-hydroxy-phenyl)propionate hydroxylase (3HPPPNH), EC 1.14.13.127
   O2 + H+ + NADH + 3-(3-hydroxy-phenyl)propionate => NAD+ + 3-(2,3-Dihydroxyphenyl)propanoate + H2O  (cytosol)
   Genes: ECSE_0372

27. 2,3-dihydroxypheylpropionate 1,2-dioxygenase (HPPPNDO), EC 1.13.11.16
   O2 + 3-(2,3-Dihydroxyphenyl)propanoate => 2-Hydroxy-6-oxonona-2,4-diene-1,9-dioate + H+  (cytosol)
   Genes: ECSE_0373

28. 2-hydroxy-6-ketonona-2,4-dienedioic acid hydrolase (HKNDDH), EC 3.7.1.14
   H2O + 2-Hydroxy-6-oxonona-2,4-diene-1,9-dioate => 2-Oxopent-4-enoate + H+ + Succinate  (cytosol)
   Genes: ECSE_0374

29. arabinose-5-phosphate isomerase (A5PISO), EC 5.3.1.13
   D-Ribulose 5-phosphate <=> D-Arabinose 5-phosphate  (cytosol)
   Genes: ECSE_3481 or ECSE_2956

30. alpha-amylase (AAMYL)
   1,4-alpha-D-glucan => Maltohexaose  (cytosol)
   Genes: ECSE_2158

31. Amylomaltase (maltohexaose) (AMALT4), EC 2.4.1.25
   Maltose + Maltohexaose => Maltoheptaose + D-Glucose  (cytosol)
   Genes: ECSE_3683

32. D-glucose O-acetyltransferase (GLCATr), EC 2.3.1.79
   Acetyl-CoA + D-Glucose <=> 6-Acetyl-D-glucose + CoA  (cytosol)
   Genes: ECSE_0484

33. xylose isomerase (XYLI2), EC 5.3.1.5
   D-Glucose <=> D-Fructose  (cytosol)
   Genes: ECSE_3839

34. hexokinase (D-fructose:ATP) (HEX7), EC 2.7.1.1, 2.7.1.4
   ATP + D-Fructose => D-Fructose 6-phosphate + H+ + ADP  (cytosol)
   Genes: ECSE_0415

35. Allulose 6-phosphate epimerase (ALLULPE), EC 5.1.3, 5.1.3.-
   Allulose 6-phosphate <=> D-Fructose 6-phosphate  (cytosol)
   Genes: ECSE_4383

36. D-fructose 6-phosphate phosphatase (F6PP)
   D-Fructose 6-phosphate + H2O => Phosphate + D-Fructose  (cytosol)
   Genes: ECSE_0880

37. mannitol-1-phosphate 5-dehydrogenase (M1PD), EC 1.1.1.17
   NAD+ + D-Mannitol 1-phosphate <=> D-Fructose 6-phosphate + H+ + NADH  (cytosol)
   Genes: ECSE_3879

38. mannose-6-phosphate isomerase (MAN6PI), EC 5.3.1.8
   D-Mannose 6-phosphate <=> D-Fructose 6-phosphate  (cytosol)
   Genes: ECSE_1734

39. sorbitol-6-phosphate dehydrogenase (SBTPD), EC 1.1.1.140
   NAD+ + D-Sorbitol 6-phosphate <=> D-Fructose 6-phosphate + H+ + NADH  (cytosol)
   Genes: ECSE_2953

40. Maltodextrin glucosidase (maltoheptaose) (MLTG5), EC 3.2.1.20
   H2O + Maltoheptaose => D-Glucose + Maltohexaose  (cytosol)
   Genes: ECSE_0424

41. Maltodextrin glucosidase (maltohexaose) (MLTG4), EC 3.2.1.20
   H2O + Maltohexaose => D-Glucose + Maltopentaose  (cytosol)
   Genes: ECSE_0424

42. Amylomaltase (maltopentaose) (AMALT3), EC 2.4.1.25
   Maltose + Maltopentaose => D-Glucose + Maltohexaose  (cytosol)
   Genes: ECSE_3683

43. Maltodextrin phosphorylase (maltohexaose) (MLTP2), EC 2.4.1.1
   Phosphate + Maltohexaose <=> D-Glucose 1-phosphate + Maltopentaose  (cytosol)
   Genes: ECSE_3684

44. Maltodextrin phosphorylase (maltopentaose) (MLTP1), EC 2.4.1.1
   Phosphate + Maltopentaose <=> D-Glucose 1-phosphate + Maltotetraose  (cytosol)
   Genes: ECSE_3684

45. Maltodextrin phosphorylase (maltoheptaose) (MLTP3), EC 2.4.1.1
   Phosphate + Maltoheptaose <=> D-Glucose 1-phosphate + Maltohexaose  (cytosol)
   Genes: ECSE_3684

46. phosphoglucomutase (PGMT), EC 5.4.2.2, 5.4.2.5, 5.4.2.8
   D-Glucose 1-phosphate <=> D-Glucose 6-phosphate  (cytosol)
   Genes: ECSE_2943 or ECSE_0750

47. Fructoselysine phosphate deglycase (FRULYSDG)
   fructoselysine Phosphate + H2O <=> L-Lysine + D-Glucose 6-phosphate  (cytosol)
   Genes: ECSE_3633

48. alpha,alpha-trehalose-phosphate synthase (UDP-forming) (TRE6PS), EC 2.4.1.15
   UDPglucose + D-Glucose 6-phosphate => UDP + H+ + alpha,alpha'-Trehalose 6-phosphate  (cytosol)
   Genes: ECSE_2129

49. trehalose-6-phosphate hydrolase (TRE6PH), EC 3.2.1.122, 3.2.1.93
   H2O + alpha,alpha'-Trehalose 6-phosphate => D-Glucose + D-Glucose 6-phosphate  (cytosol)
   Genes: ECSE_4544

50. trehalose-phosphatase (TRE6PP), EC 3.1.3.12
   H2O + alpha,alpha'-Trehalose 6-phosphate => Phosphate + Trehalose  (cytosol)
   Genes: ECSE_2130

51. alpha,alpha-trehalase (TREH), EC 3.2.1.28
   H2O + Trehalose => 2 D-Glucose  (cytosol)
   Genes: ECSE_3788

52. UDPglucose--hexose-1-phosphate uridylyltransferase (UGLT), EC 2.7.7.12
   alpha-D-Galactose 1-phosphate + UDPglucose <=> D-Glucose 1-phosphate + UDPgalactose  (cytosol)
   Genes: ECSE_0811

53. UDPglucose 4-epimerase (UDPG4E), EC 5.1.3.2
   UDPglucose <=> UDPgalactose  (cytosol)
   Genes: ECSE_0812

54. Amylomaltase (maltotetraose) (AMALT2), EC 2.4.1.25
   Maltose + Maltotetraose => D-Glucose + Maltopentaose  (cytosol)
   Genes: ECSE_3683

55. Maltodextrin glucosidase (maltopentaose) (MLTG3), EC 3.2.1.20, 3.2.1.74
   H2O + Maltopentaose => D-Glucose + Maltotetraose  (cytosol)
   Genes: ECSE_0424

56. Maltodextrin glucosidase (maltotetraose) (MLTG2)
   H2O + Maltotetraose => D-Glucose + Maltotriose  (cytosol)
   Genes: ECSE_0424

57. Amylomaltase (maltotriose) (AMALT1), EC 2.4.1.25
   Maltose + Maltotriose => D-Glucose + Maltotetraose  (cytosol)
   Genes: ECSE_3683

58. Maltodextrin glucosidase (maltotriose) (MLTG1), EC 3.2.1.20
   Maltotriose + H2O => Maltose + D-Glucose  (cytosol)
   Genes: ECSE_0424

59. maltose O-acetyltransferase (MALTATr), EC 2.3.1.79
   Acetyl-CoA + Maltose <=> CoA + Acetyl-maltose  (cytosol)
   Genes: ECSE_0484

60. alpha-amylase (periplasm) (AAMYLpp)
   1,4-alpha-D-glucan => Maltohexaose  (periplasm)
   Genes: ECSE_3847

61. Arbutin 6-phosphate glucohydrolase (AB6PGH), EC 3.2.1.86
   H2O + Arbutin 6-phosphate => Hydroquinone + D-Glucose 6-phosphate  (cytosol)
   Genes: ECSE_3164

62. N-acetylmuramate 6-phosphate hydrolase (ACM6PH), EC 4.2.1.126
   H2O + N-acetylmuramate 6-phosphate => N-Acetyl-D-glucosamine 6-phosphate + D-Lactate  (cytosol)
   Genes: ECSE_2718

63. N-acetylglucosamine-6-phosphate deacetylase (AGDC), EC 3.5.1.25
   H2O + N-Acetyl-D-glucosamine 6-phosphate => D-Glucosamine 6-phosphate + Acetate  (cytosol)
   Genes: ECSE_0737

64. glucosamine-6-phosphate deaminase (G6PDA), EC 3.5.99.6
   D-Glucosamine 6-phosphate + H2O => D-Fructose 6-phosphate + Ammonium  (cytosol)
   Genes: ECSE_0738

65. N-acetylmannosamine 6-phosphate epimerase (AMANAPEr), EC 5.1.3.9
   N-Acetyl-D-mannosamine 6-phosphate <=> N-Acetyl-D-glucosamine 6-phosphate  (cytosol)
   Genes: ECSE_3502

66. N-Acetylneuraminate lyase (ACNML), EC 4.1.3.3
   N-Acetylneuraminate => N-Acetyl-D-mannosamine + Pyruvate  (cytosol)
   Genes: ECSE_3504

67. N-acetyl-D-mannosamine kinase (AMANK), EC 2.7.1.60
   N-Acetyl-D-mannosamine + ATP => H+ + N-Acetyl-D-mannosamine 6-phosphate + ADP  (cytosol)
   Genes: ECSE_3501

68. adenosine hydrolase (ADNUC), EC 3.2.2.1, 3.2.2.7, 3.2.2.8
   H2O + Adenosine => D-Ribose + Adenine  (cytosol)
   Genes: ECSE_0028

69. ribokinase (RBK), EC 2.7.1.15
   ATP + D-Ribose => alpha-D-Ribose 5-phosphate + H+ + ADP  (cytosol)
   Genes: ECSE_4042

70. phosphopentomutase (PPM), EC 5.4.2, 5.4.2.2, 5.4.2.7
   alpha-D-Ribose 1-phosphate <=> alpha-D-Ribose 5-phosphate  (cytosol)
   Genes: ECSE_3641 or ECSE_4658

71. ribose 5-phosphate phosphatase (R5PP)
   H2O + alpha-D-Ribose 5-phosphate => Phosphate + D-Ribose  (cytosol)
   Genes: ECSE_0880

72. alcohol dehydrogenase (glycerol) (ALCD19), EC 1.1.1.21, 1.1.1.72
   D-Glyceraldehyde + H+ + NADH <=> NAD+ + Glycerol  (cytosol)
   Genes: ECSE_0381

73. Glycerol dehydrogenase (GLYCDx), EC 1.1.1.6
   NAD+ + Glycerol => Dihydroxyacetone + H+ + NADH  (cytosol)
   Genes: ECSE_4239

74. Dihydroxyacetone phosphotransferase (DHAPT), EC 2.7.1.121
   Dihydroxyacetone + Phosphoenolpyruvate => Dihydroxyacetone phosphate + Pyruvate  (cytosol)
   Genes: ECSE_1249 and ECSE_1248 and ECSE_1247 and ECSE_2706 and ECSE_2707

75. glycerol kinase (GLYK), EC 2.7.1.30
   ATP + Glycerol => H+ + ADP + Glycerol 3-phosphate  (cytosol)
   Genes: ECSE_4215

76. glycerol-3-phosphatase (G3PT), EC 3.1.3.2, 3.1.3.21
   H2O + Glycerol 3-phosphate => Phosphate + Glycerol  (cytosol)
   Genes: ECSE_0880

77. aldehyde dehydrogenase (phenylacetaldehyde, NAD) (ALDD19xr), EC 1.2.1.39, 1.2.1.5
   NAD+ + H2O + Phenylacetaldehyde <=> Phenylacetic acid + 2 H+ + NADH  (cytosol)
   Genes: ECSE_1470

78. phenylacetate-CoA ligase (PACCOAL), EC 6.2.1.30
   ATP + Phenylacetic acid + CoA => Phenylacetyl-CoA + Diphosphate + AMP  (cytosol)
   Genes: ECSE_1483

79. ring 1,2-phenylacetyl-CoA epoxidase (NADPH) (PACCOAE)
   NADPH + O2 + H+ + Phenylacetyl-CoA => NADP+ + H2O + Ring 1,2-epoxyphenylacetyl-CoA  (cytosol)
   Genes: ECSE_1473 and ECSE_1474 and ECSE_1475 and ECSE_1476 and ECSE_1477

80. ring 1,2-epoxyphenylacetyl-CoA isomerase (oxepin-CoA forming) (REPHACCOAI)
   Ring 1,2-epoxyphenylacetyl-CoA <=> 2-oxepin-2(3H)-ylideneacetyl-CoA  (cytosol)
   Genes: ECSE_1479

81. oxepin-CoA hydrolase/ 3-oxo-5,6-dehydrosuberyl-CoA semialdehyde dehydrogenase (NADP+) (OXCOAHDH)
   2-oxepin-2(3H)-ylideneacetyl-CoA + 2 H2O + NADP+ => 3-oxo-5,6-dehydrosuberyl-CoA + 2 H+ + NADPH  (cytosol)
   Genes: ECSE_1472

82. 3-oxo-5,6-dehydrosuberyl-CoA thiolase (OXDHCOAT), EC 2.3.1.223
   3-oxo-5,6-dehydrosuberyl-CoA + CoA => Acetyl-CoA + 2,3-dehydroadipyl-CoA  (cytosol)
   Genes: ECSE_1479 and ECSE_1482

83. 2,3-dehydroadipyl-CoA hydratase (DHACOAH), EC 4.2.1.17
   2,3-dehydroadipyl-CoA + H2O <=> (3S)-3-Hydroxyadipyl-CoA  (cytosol)
   Genes: ECSE_1478

84. 3-hydroxyadipyl-CoA dehydrogenase (NAD+) (HADPCOADH3), EC 1.1.1.157, 1.1.1.35
   NAD+ + (3S)-3-Hydroxyadipyl-CoA <=> H+ + NADH + 3-Oxoadipyl-CoA  (cytosol)
   Genes: ECSE_1480

85. 3-oxoadipyl-CoA thiolase (3OXCOAT), EC 2.3.1.16, 2.3.1.174
   CoA + 3-Oxoadipyl-CoA => Acetyl-CoA + Succinyl-CoA  (cytosol)
   Genes: ECSE_1482

86. aldehyde dehydrogenase (propanal, NADP) (ALDD3y)
   NADP+ + Propanal + H2O => Propionate (n-C3:0) + 2 H+ + NADPH  (cytosol)
   Genes: ECSE_3865

87. aldehyde dehydrogenase (butanal, NAD) (ALDD4)
   NAD+ + H2O + Butanal => 2 H+ + NADH + Butyrate (n-C4:0)  (cytosol)

88. Allose kinase (ALLK), EC 2.7.1.55
   ATP + D-Allose => ADP + D-Allose 6-phosphate + H+  (cytosol)
   Genes: ECSE_4382

89. Allose 6-phosphate isomerase (ALLPI), EC 5.3.1.6
   D-Allose 6-phosphate <=> Allulose 6-phosphate  (cytosol)
   Genes: ECSE_4388

90. allantoate amidohydrolase (ALLTAMH), EC 3.5.3.9
   Allantoate + 2 H2O + 2 H+ => 2 Ammonium + CO2 + (-)-Ureidoglycolate  (cytosol)
   Genes: ECSE_0541

91. ureidoglycolate dehydrogenase (URDGLYCD), EC 1.1.1.154, 1.1.1.350
   NAD+ + (-)-Ureidoglycolate => Oxalureate + H+ + NADH  (cytosol)
   Genes: ECSE_0542

92. altronate hydrolase (ALTRH), EC 4.2.1.7
   D-Altronate => 2-Dehydro-3-deoxy-D-gluconate + H2O  (cytosol)
   Genes: ECSE_3372

93. 2-dehydro-3-deoxygluconokinase (DDGLK), EC 2.7.1.178, 2.7.1.45
   ATP + 2-Dehydro-3-deoxy-D-gluconate => 2-Dehydro-3-deoxy-D-gluconate 6-phosphate + H+ + ADP  (cytosol)
   Genes: ECSE_3795

94. L-arabinose isomerase (ARAI), EC 5.3.1.4, 5.3.1.5
   L-Arabinose <=> L-Ribulose  (cytosol)
   Genes: ECSE_0062

95. L-ribulokinase (L-ribulose) (RBK_L1), EC 2.7.1.16
   ATP + L-Ribulose => L-Ribulose 5-phosphate + H+ + ADP  (cytosol)
   Genes: ECSE_0063

96. L-ribulose-phosphate 4-epimerase (RBP4E), EC 5.1.3.4
   L-Ribulose 5-phosphate <=> D-Xylulose 5-phosphate  (cytosol)
   Genes: ECSE_4496 or ECSE_3859 or ECSE_0061

97. L-ascorbate 6-phosphate lactonase (ASCBPL), EC 3.1.1, 3.1.1.-
   H2O + L-ascorbate-6-phosphate => H+ + 3-keto-L-gulonate-6-phosphate  (cytosol)
   Genes: ECSE_4490

98. 3-keto-L-gulonate 6-phosphate decarboxylase (KG6PDC), EC 4.1.1.85
   H+ + 3-keto-L-gulonate-6-phosphate => CO2 + L-Xylulose 5-phosphate  (cytosol)
   Genes: ECSE_4494 or ECSE_3857

99. L-xylulose 5-phosphate 3-epimerase (X5PL3E), EC 5.-.-.-, 5.1.3.22
   L-Xylulose 5-phosphate => L-Ribulose 5-phosphate  (cytosol)
   Genes: ECSE_4495

100. Cinnamate dioxygenase (CINNDO), EC 1.14.12.19
   O2 + H+ + NADH + trans-Cinnamate => NAD+ + cis-3-(3-carboxyethenyl)-3,5-cyclohexadiene-1,2-diol  (cytosol)
   Genes: ECSE_2825 and ECSE_2826 and ECSE_2827 and ECSE_2829

101. 2,3-dihydroxycinnamate dehydrogenase (DHCIND), EC 1.3.1.87
   NAD+ + cis-3-(3-carboxyethenyl)-3,5-cyclohexadiene-1,2-diol => H+ + NADH + 2,3-dihydroxicinnamic acid  (cytosol)
   Genes: ECSE_2828

102. Cytidine hydrolase (CYTDH), EC 3.2.2.3, 3.2.2.8
   H2O + Cytidine => Cytosine + D-Ribose  (cytosol)
   Genes: ECSE_2430 or ECSE_0721 or ECSE_0028

103. 2,3-diaminopropionate amonnia lyase (DAPAL), EC 4.3.1.15
   2,3-diaminopropionate + H2O => 2 Ammonium + Pyruvate  (cytosol)
   Genes: ECSE_3135

104. diacetylchitobiose-6-phosphate hydrolase (DC6PH)
   diacetylchitobiose-6-phosphate + H2O => N-Acetyl-D-glucosamine + N-Acetyl-D-glucosamine 6-phosphate  (cytosol)
   Genes: ECSE_1904

105. dihydropteridine reductase (DHPTDNR), EC 1.5.1.34
   6,7-Dihydropteridine + NADPH + 3 H+ <=> NADP+ + 5,6,7,8-tetrahydropteridine  (cytosol)
   Genes: ECSE_0642 Closed in the default model.

106. dihydropteridine reductase (NADH) (DHPTDNRN), EC 1.5.1.34
   6,7-Dihydropteridine + NADH + 3 H+ <=> NAD+ + 5,6,7,8-tetrahydropteridine  (cytosol)
   Genes: ECSE_0642 Closed in the default model.

107. 2,5-diketo-D-gluconate reductase (DKGLCNR1)
   2,5-diketo-D-gluconate + H+ + NADPH => NADP+ + 2-Dehydro-L-gulonate  (cytosol)
   Genes: ECSE_0203 or ECSE_3296

108. 2-Dehydro-L-gulonate reductase to gluconate (NADH) (2DGULRGx)
   2-Dehydro-L-gulonate + H+ + NADH => NAD+ + D-Gluconate  (cytosol)
   Genes: ECSE_3826

109. gluconokinase (GNK), EC 2.7.1.12
   D-Gluconate + ATP => 6-Phospho-D-gluconate + H+ + ADP  (cytosol)
   Genes: ECSE_3705

110. 2-Dehydro-L-gulonate reductase to gluconate (NADPH) (2DGULRGy)
   2-Dehydro-L-gulonate + NADPH + H+ => NADP+ + D-Gluconate  (cytosol)
   Genes: ECSE_3826

111. 2-dehydro-L-gulonate reductase (NADH) (2DGULRx)
   2-Dehydro-L-gulonate + H+ + NADH => NAD+ + L-Idonate  (cytosol)
   Genes: ECSE_3826

112. 2-dehydro-L-gulonate reductase (NADPH) (2DGULRy)
   2-Dehydro-L-gulonate + H+ + NADPH => NADP+ + L-Idonate  (cytosol)
   Genes: ECSE_3826

113. 2,5-diketo-D-gluconate reductase (NADH) (DKGLCNR2x)
   2,5-diketo-D-gluconate + H+ + NADH => NAD+ + 5-Dehydro-D-gluconate  (cytosol)
   Genes: ECSE_3826

114. 2,5-diketo-D-gluconate reductase (NADPH) (DKGLCNR2y), EC 1.1.1, 1.1.1.215
   2,5-diketo-D-gluconate + H+ + NADPH => NADP+ + 5-Dehydro-D-gluconate  (cytosol)
   Genes: ECSE_3826

115. 2,3 dioxo-L-gulonate reductase (DOGULNR), EC 1.1.1.130
   2,3-Dioxo-L-gulonate + H+ + NADH => NAD+ + 3-Dehydro-L-gulonate  (cytosol)
   Genes: ECSE_3851

116. 3-keto-L-gulonate kinase (3KGK), EC 2.7.1.53
   3-Dehydro-L-gulonate + ATP => H+ + 3-keto-L-gulonate-6-phosphate + ADP  (cytosol)
   Genes: ECSE_3856

117. D(-)-tartrate dehydratase (DTARTD), EC 4.2.1.81
   D-tartrate => Oxaloacetate + H2O  (cytosol)
   Genes: ECSE_1733

118. L-fucose isomerase (FCI), EC 5.3.1.3
   L-Fucose <=> L-fuculose  (cytosol)
   Genes: ECSE_3062

119. L-fuculokinase (FCLK), EC 2.7.1.51
   ATP + L-fuculose => L-Fuculose 1-phosphate + H+ + ADP  (cytosol)
   Genes: ECSE_3063

120. fructose-1-phosphate kinase (FRUK), EC 2.7.1.56
   D-Fructose 1-phosphate + ATP => D-Fructose 1,6-bisphosphate + H+ + ADP  (cytosol)
   Genes: ECSE_2436

121. fructoselysine 3-epimerase (FRULYSE)
   psicoselysine <=> fructoselysine  (cytosol)
   Genes: ECSE_3634

122. Fructoselysine Kinase (FRULYSK)
   fructoselysine + ATP => fructoselysine Phosphate + H+ + ADP  (cytosol)
   Genes: ECSE_3635

123. glycerol-2-phosphate phosphatase (G2PP), EC 3.1.3.19
   H2O + Glycerol 2-phosphate => Phosphate + Glycerol  (cytosol)
   Genes: ECSE_2820

124. glycerol 2-phosphate phosphatase (periplasmic) (G2PPpp), EC 3.1.3.19
   H2O + Glycerol 2-phosphate => Glycerol + Phosphate  (periplasm)
   Genes: ECSE_4349

125. galactarate dehydratase (GALCTD), EC 4.2.1.42
   D-Galactarate => 5-Dehydro-4-deoxy-D-glucarate + H2O  (cytosol)
   Genes: ECSE_3412

126. 5-dehydro-4-deoxyglucarate aldolase (GLCRAL), EC 4.1.2.20
   5-Dehydro-4-deoxy-D-glucarate => Pyruvate + 2-Hydroxy-3-oxopropanoate  (cytosol)
   Genes: ECSE_3410

127. hydroxypyruvate isomerase (HPYRI), EC 5.3.1.22
   Hydroxypyruvate <=> 2-Hydroxy-3-oxopropanoate  (cytosol)
   Genes: ECSE_0534

128. tartronate semialdehyde reductase (TRSARr), EC 1.1.1, 1.1.1.60
   2-Hydroxy-3-oxopropanoate + H+ + NADH <=> NAD+ + (R)-Glycerate  (cytosol)
   Genes: ECSE_0535 or ECSE_3409

129. L-galactonate oxidoreductase (GALCTLO), EC 1.1.1.
   NAD+ + L-Galactonate => D-Tagaturonate + NADH + H+  (cytosol)
   Genes: ECSE_4634

130. glucuronate isomerase (D-galacturonate) (GUI2), EC 5.3.1.12
   D-Galacturonate <=> D-Tagaturonate  (cytosol)
   Genes: ECSE_3373

131. tagaturonate reductase (TAGURr), EC 1.1.1.58
   NAD+ + D-Altronate <=> D-Tagaturonate + H+ + NADH  (cytosol)
   Genes: ECSE_1611

132. galactonate dehydratase (GALCTND), EC 4.2.1.140, 4.2.1.6
   D-Galactonate => 2-Dehydro-3-deoxy-D-galactonate + H2O  (cytosol)
   Genes: ECSE_3978

133. 2-dehydro-3-deoxygalactonokinase (DDGALK), EC 2.7.1.178, 2.7.1.58
   ATP + 2-Dehydro-3-deoxy-D-galactonate => 2-Dehydro-3-deoxy-D-galactonate 6-phosphate + H+ + ADP  (cytosol)
   Genes: ECSE_3980

134. aldose-1-epimerase (GALM2pp), EC 5.1.3.3
   beta D-Galactose => D-Galactose  (periplasm)
   Genes: ECSE_0809

135. a-galactosidase (melibiose) (GALS3), EC 3.2.1.22
   H2O + Melibiose => D-Glucose + D-Galactose  (cytosol)
   Genes: ECSE_4417

136. galactokinase (GALKr), EC 2.7.1.6
   ATP + D-Galactose <=> alpha-D-Galactose 1-phosphate + H+ + ADP  (cytosol)
   Genes: ECSE_2319 or ECSE_0810

137. glucarate dehydratase (GLCRD), EC 4.2.1.40
   D-Glucarate => 5-Dehydro-4-deoxy-D-glucarate + H2O  (cytosol)
   Genes: ECSE_3046 or ECSE_3045

138. Galactitol-1-phosphate dehydrogenase (GLTPD), EC 1.1.1.251, 1.1.1.
   NAD+ + Galactitol 1-phosphate <=> D-Tagatose 6-phosphate + H+ + NADH  (cytosol)
   Genes: ECSE_2360

139. Phosphofructokinase (PFK_2), EC 2.7.1.11, 2.7.1.144, 2.7.1.56
   D-Tagatose 6-phosphate + ATP => H+ + D-Tagatose 1,6-biphosphate + ADP  (cytosol)
   Genes: ECSE_4204

140. glucuronate isomerase (D-glucuronate) (GUI1), EC 5.3.1.12
   D-Glucuronate <=> D-Fructuronate  (cytosol)
   Genes: ECSE_3373

141. Mannonate oxidoreductase (MANAO), EC 1.1.1.57
   NAD+ + D-Mannonate <=> H+ + NADH + D-Fructuronate  (cytosol)
   Genes: ECSE_4596

142. Hydroxypyruvate reductase (NADH) (HPYRRx), EC 1.1.1.26, 1.1.1.29, 1.1.1.81
   Hydroxypyruvate + H+ + NADH => NAD+ + (R)-Glycerate  (cytosol)
   Genes: ECSE_1095 or ECSE_3826

143. Hydroxypyruvate reductase (NADPH) (HPYRRy), EC 1.1.1, 1.1.1.79, 1.1.1.81
   Hydroxypyruvate + NADPH + H+ => NADP+ + (R)-Glycerate  (cytosol)
   Genes: ECSE_1095 or ECSE_3826

144. b-galactosidase (LACZ), EC 3.2.1.108, 3.2.1.23
   H2O + Lactose => D-Glucose + D-Galactose  (cytosol)
   Genes: ECSE_0369

145. b-galactosidase (LACZpp), EC 3.2.1.108, 3.2.1.23
   H2O + Lactose => D-Galactose + D-Glucose  (periplasm)
   Genes: ECSE_2400

146. Lyxose isomerase (LYXI), EC 5.3.1.-
   L-Lyxose => L-Xylulose  (cytosol)
   Genes: ECSE_4191

147. L-xylulokinase (XYLK2), EC 2.7.1.53
   ATP + L-Xylulose => H+ + L-Xylulose 5-phosphate + ADP  (cytosol)
   Genes: ECSE_0063 or ECSE_3856

148. malate decarboxylating oxidoreductase (decarboxylating) (MALDDH), EC 1.1.1.83
   NAD+ + D-Malate => CO2 + Pyruvate + NADH  (cytosol)
   Genes: ECSE_1974

149. 2-O-alpha-mannosyl-6-phosphate-D-glycerate hydrolase (MANPGH), EC 3.2.1.170
   H2O + 2(alpha-D-Mannosyl-6-phosphate)-D-glycerate => D-Mannose 6-phosphate + (R)-Glycerate  (cytosol)
   Genes: ECSE_0791

150. mannose 6-phosphate phosphatase (MN6PP)
   H2O + D-Mannose 6-phosphate => D-Mannose + Phosphate  (cytosol)
   Genes: ECSE_0880

151. hexokinase (D-mannose:ATP) (HEX4), EC 2.7.1.1, 2.7.1.7
   ATP + D-Mannose => D-Mannose 6-phosphate + H+ + ADP  (cytosol)

152. phosphomannomutase (PMANM), EC 5.4.2.8
   D-Mannose 1-phosphate <=> D-Mannose 6-phosphate  (cytosol)
   Genes: ECSE_2322

153. D-mannonate hydrolyase (MNNH), EC 4.2.1.8
   D-Mannonate => 2-Dehydro-3-deoxy-D-gluconate + H2O  (cytosol)
   Genes: ECSE_4595

154. 2-Oxobutanoate formate lyase (OBTFL), EC 2.3.1, 2.3.1.54
   CoA + 2-Oxobutanoate => Formate + Propanoyl-CoA  (cytosol)
   Genes: ((ECSE_0961 and ECSE_0962) and ECSE_2868) or (ECSE_0961 and ECSE_0962) or (ECSE_0961 and ECSE_3398)

155. Formyl-CoA Transferase (FORCT), EC 2.8.3.16
   Oxalate + Formyl-CoA <=> Oxalyl-CoA + Formate  (cytosol)
   Genes: ECSE_2671

156. Oxalyl-CoA decarboxylase (OXCDC), EC 4.1.1.8
   Oxalyl-CoA + H+ => Formyl-CoA + CO2  (cytosol)
   Genes: ECSE_2670

157. Phosphoglycolate phosphatase (PGLYCP), EC 3.1.3.18
   H2O + 2-Phosphoglycolate => Phosphate + Glycolate  (cytosol)
   Genes: ECSE_3646

158. Glycolate oxidase (GLYCTO2)
   Ubiquinone-8 + Glycolate => Ubiquinol-8 + Glyoxylate  (cytosol)
   Genes: ECSE_3257 and ECSE_3255 and ECSE_3256

159. Glycolate oxidase (GLYCTO3)
   Glycolate + Menaquinone 8 => Glyoxylate + Menaquinol 8  (cytosol)
   Genes: ECSE_3257 and ECSE_3255 and ECSE_3256

160. Glycolate oxidase (GLYCTO4)
   2-Demethylmenaquinone 8 + Glycolate => Glyoxylate + 2-Demethylmenaquinol 8  (cytosol)
   Genes: ECSE_3257 and ECSE_3255 and ECSE_3256

161. Phytase (periplasm) (PHYTSpp)
   myo-Inositol hexakisphosphate + 6 H2O => myo-Inositol + 6 Phosphate  (periplasm)
   Genes: ECSE_1042

162. phosphopentomutase 2 (deoxyribose) (PPM2), EC 5.4.2.7
   2-Deoxy-D-ribose 1-phosphate <=> 2-Deoxy-D-ribose 5-phosphate  (cytosol)
   Genes: ECSE_4658

163. deoxyribose-phosphate aldolase (DRPA), EC 4.1.2.4
   2-Deoxy-D-ribose 5-phosphate => Acetaldehyde + Glyceraldehyde 3-phosphate  (cytosol)
   Genes: ECSE_4656

164. Phenylpropanoate Dioxygenase (PPPNDO), EC 1.14.12.19
   NADH + O2 + H+ + Phenylpropanoate => NAD+ + cis-3-(3-carboxyethyl)-3,5-cyclohexadiene-1,2-diol  (cytosol)
   Genes: ECSE_2825 and ECSE_2826 and ECSE_2827 and ECSE_2829

165. 2,3-dihydroxyphenylpropionate dehydrogenase (DHPPD), EC 1.3.1.87
   NAD+ + cis-3-(3-carboxyethyl)-3,5-cyclohexadiene-1,2-diol => NADH + H+ + 3-(2,3-Dihydroxyphenyl)propanoate  (cytosol)
   Genes: ECSE_2828

166. ribose 1-phosphokinase (R1PK)
   ATP + alpha-D-Ribose 1-phosphate => H+ + ADP + D-Ribose 1,5-bisphosphate  (cytosol)

167. ribose-1,5-bisphosphokinase (R15BPK), EC 2.7.4.23
   ATP + D-Ribose 1,5-bisphosphate => 5-Phospho-alpha-D-ribose 1-diphosphate + ADP  (cytosol)
   Genes: ECSE_4393

168. ribose 5-phosphate phosphatase (R5PPpp)
   H2O + alpha-D-Ribose 5-phosphate => Phosphate + D-Ribose  (periplasm)
   Genes: ECSE_4349

169. L-rhamnose isomerase (RMI), EC 5.3.1.14
   L-Rhamnose <=> L-Rhamnulose  (cytosol)
   Genes: ECSE_4191

170. rhamnulokinase (RMK), EC 2.7.1.5
   ATP + L-Rhamnulose => L-Rhamnulose 1-phosphate + H+ + ADP  (cytosol)
   Genes: ECSE_4192

171. L(+)-tartrate dehydratase (TARTD), EC 4.2.1.32
   L-tartrate => Oxaloacetate + H2O  (cytosol)
   Genes: ECSE_3342 and ECSE_3343

172. Taurine dioxygenase (TAUDO), EC 1.14.11.17
   O2 + Taurine + 2-Oxoglutarate => Sulfite + CO2 + H+ + Succinate + Aminoacetaldehyde  (cytosol)
   Genes: ECSE_0390

173. alpha,alpha-trehalase (periplasm) (TREHpp), EC 3.2.1.28
   Trehalose + H2O => 2 D-Glucose  (periplasm)
   Genes: ECSE_1245

174. UDP-N-acetyl-D-galactosamine pyrophosphohydrolase (periplasm) (UACGALPpp), EC 3.6.1.45
   UDP-N-acetyl-D-galactosamine + H2O => 2 H+ + N-Acetyl-D-galactosamine 1-phosphate + UMP  (periplasm)
   Genes: ECSE_0505

175. N-acetyl-D-galactosamine 1-phosphatase (periplasm) (ACGAL1PPpp), EC 3.1.3.10
   N-Acetyl-D-galactosamine 1-phosphate + H2O => N-Acetyl-D-galactosamine + Phosphate  (periplasm)

176. UDP-N-acetyl-D-glucosamine pyrophosphohydrolase (periplasm) (UACGAMPpp), EC 3.6.1.45
   H2O + UDP-N-acetyl-D-glucosamine => 2 H+ + UMP + N-Acetyl-D-glucosamine 1-phosphate  (periplasm)
   Genes: ECSE_0505

177. N-acetyl-D-glucosamine 1-phosphatase (periplasm) (ACGAM1PPpp), EC 3.1.3.10
   H2O + N-Acetyl-D-glucosamine 1-phosphate => N-Acetyl-D-glucosamine + Phosphate  (periplasm)

178. UDPgalactose pyrophosphohydrolase (UDPGALPpp), EC 3.6.1.45
   UDPgalactose + H2O => alpha-D-Galactose 1-phosphate + 2 H+ + UMP  (periplasm)
   Genes: ECSE_0505

179. D-galactose 1-phosphatase (GAL1PPpp), EC 3.1.3.94
   alpha-D-Galactose 1-phosphate + H2O => Phosphate + D-Galactose  (periplasm)
   Genes: ECSE_1064

180. UDPglucose pyrophosphohydrolase (UDPGPpp), EC 3.6.1.45, 3.6.1.8, 3.6.1.9
   H2O + UDPglucose => 2 H+ + UMP + D-Glucose 1-phosphate  (periplasm)
   Genes: ECSE_0505

181. UDP-D-glucuronate pyrophosphohydrolase (periplasm) (UGLCURPpp)
   H2O + UDP-D-glucuronate => 2 H+ + UMP + D-Glucuronate 1-phosphate  (periplasm)
   Genes: ECSE_0505

182. Glucuronate 1-phosphate phosphatase (periplasm) (GUR1PPpp)
   H2O + D-Glucuronate 1-phosphate => D-Glucuronate + Phosphate  (periplasm)

183. Uridine hydrolase (URIH), EC 3.2.2.3
   H2O + Uridine => Uracil + D-Ribose  (cytosol)
   Genes: ECSE_2430 or ECSE_0721 or ECSE_0028

184. xylose isomerase (XYLI1), EC 5.3.1.5
   D-Xylose <=> D-Xylulose  (cytosol)
   Genes: ECSE_3839

185. xylulokinase (XYLK), EC 2.7.1.17
   ATP + D-Xylulose => H+ + D-Xylulose 5-phosphate + ADP  (cytosol)
   Genes: ECSE_0063 or ECSE_3838

186. D Tagatose 1 phosphate kinase (TAG1PK)
   D-Tagatose-1-phosphate + ATP => D-Tagatose 1,6-biphosphate + H+ + ADP  (cytosol)
   Genes: ECSE_1892

187. chitobiose-6-phosphate hydrolase (CHITPH)
   H2O + chitobiose-6-phosphate => N-Acetyl-D-glucosamine + N-Acetyl-D-glucosamine 6-phosphate  (cytosol)
   Genes: ECSE_1904 Closed in the default model.

188. 2hh24dd hydratase (2HH24DDH1)
   H2O + 2-Hydroxyhepta-2-4-dienedioate => 2,4-Dihydroxyhept-2-enedioate  (cytosol)
   Genes: ECSE_4625

189. 2-oxo-hept-3-ene-1,7-dioate hydratase (HPAH)
   2-Hydroxyhepta-2-4-dienedioate + H2O <=> 2,4-Dihydroxyhept-2-enedioate  (cytosol)
   Genes: ECSE_4625

190. sucrose hydrolase (SUCR), EC 2.4.1.10, 2.4.1.4, 2.4.1.9
   H2O + Sucrose => D-Glucose + D-Fructose  (cytosol)
   Genes: ECSE_2660

191. Salicin hydrolase (SALCNH), EC 3.2.1.21
   H2O + Salicin => D-Glucose + 2 Hydroxymethyl phenol  (cytosol)
   Genes: ECSE_1623

192. cellobiose hydrolase (CLB6PH), EC 3.2.1.86
   Cellobiose 6 phosphate => D-Glucose 6-phosphate + D-Glucose  (cytosol)
   Genes: ECSE_1623

193. cellobiose hydrolase (CLBH), EC 3.2.1.21, 3.2.1.74
   Cellobiose => 2 D-Glucose  (cytosol)
   Genes: ECSE_1623

194. L-fucose isomerase (ARABDI), EC 5.3.1.3
   D-Arabinose <=> D-Ribulose  (cytosol)
   Genes: ECSE_3062

195. Galactosamine-6-phosphate isomerase (ACGAL6PI)
   N Acetyl D galactosamine 6 phosphate => D-Tagatose 6-phosphate  (cytosol)
   Genes: ECSE_3427

196. gamma-glutamyl-gamma aminobutyric acid dehydrogenase (GGGABADr), EC 1.2.1.-
   NADP+ + H2O + gamma-glutamyl-gamma-butyraldehyde <=> NADPH + 2 H+ + gamma-glutamyl-gamma aminobutyric acid  (cytosol)
   Genes: ECSE_1352

197. gamma-glutamyl-gamma-aminobutyric acid hydrolase (GGGABAH), EC 3.5.1.94
   H2O + gamma-glutamyl-gamma aminobutyric acid => L-Glutamate + 4-Aminobutanoate  (cytosol)
   Genes: ECSE_1350

198. gamma glutamyl putrescine synthase (GGPTRCS), EC 6.3.1.11
   L-Glutamate + ATP + Putrescine => Phosphate + H+ + ADP + gamma-glutamyl-putrescine  (cytosol)
   Genes: ECSE_1349

199. gamma glutamyl putrescine oxidase (GGPTRCO)
   H2O + O2 + gamma-glutamyl-putrescine => Hydrogen peroxide + Ammonium + gamma-glutamyl-gamma-butyraldehyde  (cytosol)
   Genes: ECSE_1353

Genes: ECSE_3826, ECSE_0372, ECSE_3856, ECSE_1482, ECSE_3481, ECSE_2956, ECSE_2158, ECSE_3847, ECSE_3164, ECSE_4364, ECSE_2718, ECSE_3504, ECSE_0028, ECSE_0737, ECSE_0381, ECSE_1470, ECSE_1352, ECSE_3865, ECSE_4382, ECSE_4388, ECSE_0541, ECSE_4383, ECSE_3372, ECSE_3683, ECSE_3502, ECSE_3501, ECSE_0062, ECSE_4490, ECSE_2825, ECSE_2826, ECSE_2827, ECSE_2829, ECSE_2430, ECSE_0721, ECSE_3135, ECSE_1904, ECSE_3980, ECSE_3795, ECSE_3979, ECSE_1478, ECSE_1249, ECSE_1248, ECSE_1247, ECSE_2706, ECSE_2707, ECSE_2828, ECSE_0373, ECSE_0642, ECSE_0203, ECSE_3296, ECSE_3851, ECSE_4656, ECSE_1733, ECSE_0880, ECSE_3062, ECSE_3063, ECSE_2986, ECSE_3060, ECSE_2671, ECSE_2436, ECSE_3633, ECSE_3634, ECSE_3635, ECSE_2820, ECSE_4349, ECSE_3890, ECSE_0738, ECSE_1064, ECSE_3412, ECSE_4634, ECSE_3978, ECSE_2319, ECSE_0810, ECSE_0809, ECSE_4417, ECSE_1350, ECSE_1353, ECSE_1349, ECSE_0484, ECSE_3410, ECSE_3046, ECSE_3045, ECSE_2360, ECSE_4239, ECSE_3257, ECSE_3255, ECSE_3256, ECSE_4215, ECSE_3705, ECSE_3373, ECSE_1480, ECSE_0415, ECSE_0374, ECSE_0377, ECSE_0534, ECSE_1095, ECSE_4494, ECSE_3857, ECSE_0369, ECSE_2400, ECSE_1498, ECSE_3059, ECSE_4191, ECSE_3879, ECSE_1974, ECSE_1734, ECSE_4596, ECSE_0791, ECSE_0358, ECSE_0356, ECSE_0357, ECSE_0118, ECSE_0424, ECSE_3684, ECSE_3181, ECSE_3179, ECSE_4595, ECSE_0961, ECSE_0962, ECSE_2868, ECSE_3398, ECSE_0375, ECSE_2670, ECSE_1472, ECSE_1479, ECSE_1473, ECSE_1474, ECSE_1475, ECSE_1476, ECSE_1477, ECSE_1483, ECSE_4204, ECSE_3646, ECSE_2943, ECSE_0750, ECSE_1042, ECSE_2322, ECSE_3399, ECSE_3182, ECSE_3641, ECSE_4658, ECSE_2555, ECSE_4393, ECSE_4042, ECSE_0063, ECSE_4496, ECSE_3859, ECSE_0061, ECSE_4192, ECSE_4190, ECSE_2953, ECSE_1611, ECSE_3342, ECSE_3343, ECSE_0390, ECSE_3416, ECSE_3423, ECSE_2364, ECSE_2365, ECSE_4544, ECSE_2130, ECSE_2129, ECSE_3788, ECSE_1245, ECSE_0535, ECSE_3409, ECSE_0505, ECSE_0812, ECSE_0811, ECSE_0542, ECSE_4495, ECSE_3839, ECSE_3838, ECSE_1892, ECSE_4625, ECSE_2660, ECSE_1623, ECSE_3427